Pathway: RNA degradation - Lactiplantibacillus plantarum B21
KEGG pathway lpb03018
Organism: Lactiplantibacillus plantarum B21 (Prokaryotes > Bacteria > Bacilli > Lactiplantibacillus)
Genes are placed on KEGG's reference pathway by orthology. The organism may not use every step.
Class: Genetic Information Processing > Folding, sorting and degradation

Genes
  eno (SH83_03195): enolase [K01689; EC 4.2.1.11]
  SH83_07955: enolase [K01689; EC 4.2.1.11]
  SH83_03220: ribonuclease R [K12573; EC 3.1.13.1]
  SH83_02180: RNA helicase [K05592; EC 5.6.2.7]
  SH83_04000: ATP-dependent DNA helicase RecQ [K03654; EC 5.6.2.4]
  SH83_07810: ATP-dependent DNA helicase [K03654; EC 5.6.2.4]
  SH83_02140: transcription termination factor Rho [K03628]
  SH83_09865: ribonuclease [K18682; EC 3.1.-.-]
  SH83_09005: Zn-dependent hydrolase [K12574; EC 3.1.-.-]
  SH83_09155: ribonuclease J [K12574; EC 3.1.-.-]
  SH83_07865: 6-phosphofructokinase [K00850; EC 2.7.1.11]
  dnaK (SH83_08340): molecular chaperone DnaK [K04043]
  groEL (SH83_02885): molecular chaperone GroEL [K04077; EC 5.6.1.7]
  SH83_03420: polyphosphate kinase [K00937; EC 2.7.4.1]
